lipid IVA biosynthesis (generic) in an organism or community that the file does not name
Subsystem of BL7 (wtscott31/megasphaera-mjr8396c-gem), a genome-scale metabolic model of an organism or community that the file does not name. It holds 3 reactions and 3 genes.

1. UDP-3-O-[(3R)-3-hydroxymyristoyl]-N-acetylglucosamine amidohydrolase (rxn03146_c0), EC 3.5.1.108
   H2O + UDP-3-O-(beta-hydroxymyristoyl)-N-acetylglucosamine <-> Acetate + UDP-3-O-(beta-hydroxymyristoyl)-D-glucosamine  (cytosol)
   Genes: APHX01000032_1_41

2. UDP-2,3-bis(3-hydroxytetradecanoyl)glucosamine:2,3-bis-(3-hydroxytetradecanoyl)-alpha-D-glucosaminyl-1-phosphate 2,3-bis(3-hydroxytetradecanoyl)-glucosaminyltransferase (rxn03159_c0), EC 2.4.1.182
   UDP-2,3-bis(3-hydroxytetradecanoyl)glucosamine + Lipid X <-> UDP + Lipid A disaccharide  (cytosol)
   Genes: APHX01000032_1_37

3. ATP:2,3,2',3'-tetrakis(3-hydroxytetradecanoyl)-D-glucosaminyl-beta-D-1,6-glucosaminyl-alpha-phosphate 4-O'-phosphotransferase (rxn03181_c0), EC 2.7.1.130
   ATP + Lipid A disaccharide -> H+ + ADP + Lipid IV(A)  (cytosol)
   Genes: APHX01000032_1_34

Genes: APHX01000032_1_41, APHX01000032_1_37, APHX01000032_1_34